Metabolic pathways - Methylococcus sp. EFPC2 (part 4 of 4)
KEGG pathway meef01100
Organism: Methylococcus sp. EFPC2 (Prokaryotes > Bacteria > other Gammaproteobacteria > Methylococcus)
Projected from a reference pathway through KEGG orthologs, so not all of it need apply to this organism.
Only part of this genome's gene assignments is listed here.

## Further reactions
- 2,5-Dichloro-4-oxohex-2-enedioate <=> 2,5-Dichloro-carboxymethylenebut-2-en-4-olide. 2,5-Dichloro-carboxymethylenebut-2-en-4-olide + H2O <=> 2,5-Dichloro-4-oxohex-2-enedioate (R06835, EC 3.1.1.45). Catalysed by carboxymethylenebutenolidase: JWZ97_14960.
- L-Glutamate <=> L-Glutamine. L-Glutamine + H2O <=> L-Glutamate + Ammonia (R00256, EC 6.3.5.5). Catalysed by carbamoyl-phosphate synthase large subunit: carB; carbamoyl-phosphate synthase small subunit: carA.
- L-Glutamate <=> D-Glutamate (R00260, EC 5.1.1.3). Catalysed by glutamate racemase: murI (JWZ97_00145).
- (4R)-4-Hydroxy-2-oxoglutarate <=> L-erythro-4-Hydroxyglutamate. L-erythro-4-Hydroxyglutamate + 2-Oxoglutarate <=> (4R)-4-Hydroxy-2-oxoglutarate + L-Glutamate (R05052, EC 2.6.1.1). Catalysed by aspartate aminotransferase: JWZ97_04215.
- Glyoxylate <=> Glycolate. Glycolate + Acceptor <=> Glyoxylate + Reduced acceptor (R00476, EC 1.1.99.14). Catalysed by glycolate dehydrogenase FAD-binding subunit: glcE; glycolate dehydrogenase iron-sulfur subunit: glcF.
- L-Serine + Glyoxylate <=> Glycine + Hydroxypyruvate. L-Serine + Pyruvate <=> Hydroxypyruvate + L-Alanine (R00585, EC 2.6.1.51). Catalysed by alanine-glyoxylate transaminase / serine-glyoxylate transaminase / serine-pyruvate transaminase: JWZ97_01305.
- Acetate <=> Acetyl adenylate. ATP + Acetate <=> Diphosphate + Acetyl adenylate (R00316, EC 6.2.1.1). Catalysed by acetyl-CoA synthetase: acs.
- Acetyl adenylate <=> Acetyl-CoA. Acetyl adenylate + CoA <=> AMP + Acetyl-CoA (R00236, EC 6.2.1.1). Catalysed by acetyl-CoA synthetase: acs.
- L-Cysteate <=> 3-Sulfopyruvate. L-Cysteate + 2-Oxoglutarate <=> 3-Sulfopyruvate + L-Glutamate (R02433, EC 2.6.1.1). Catalysed by aspartate aminotransferase: JWZ97_04215.
- Pyruvate <=> Mercaptopyruvate. Mercaptopyruvate + Thioredoxin <=> Hydrogen sulfide + Pyruvate + Thioredoxin disulfide (R03105, EC 2.8.1.2). Catalysed by thiosulfate/3-mercaptopyruvate sulfurtransferase: sseA (JWZ97_09150).
- 3-Sulfinylpyruvate <=> 3-Sulfino-L-alanine. 3-Sulfino-L-alanine + 2-Oxoglutarate <=> 3-Sulfinylpyruvate + L-Glutamate (R02619, EC 2.6.1.1). Catalysed by aspartate aminotransferase: JWZ97_04215.
- Mercaptopyruvate <=> L-Cysteine. L-Cysteine + 2-Oxoglutarate <=> Mercaptopyruvate + Glutamate (R00896, EC 2.6.1.1). Catalysed by aspartate aminotransferase: JWZ97_04215.
- Phosphoenolpyruvate <=> Pyruvate. Nucleoside triphosphate + Pyruvate <=> NDP + Phosphoenolpyruvate (R02320, EC 2.7.1.40). Catalysed by pyruvate kinase: pyk.
- Oxaloacetate <=> L-Aspartate. L-Aspartate + H2O + Oxygen <=> Oxaloacetate + Ammonia + Hydrogen peroxide (R00357, EC 1.4.3.16). Catalysed by L-aspartate oxidase: nadB.
- Oxaloacetate <=> Pyruvate. Oxaloacetate + 2 Sodium cation <=> Pyruvate + CO2 + 2 Sodium cation (R12212, EC 7.2.4.2). Catalysed by oxaloacetate decarboxylase (Na+ extruding) subunit alpha: oadA (JWZ97_09300).
- 2-Oxoglutarate <=> Succinyl-CoA. 2-Oxoglutarate + CoA + NAD+ <=> Succinyl-CoA + CO2 + NADH + H+ (R08549, EC 1.2.1.105). Catalysed by dihydrolipoyl dehydrogenase: lpdA; 2-oxoglutarate dehydrogenase E2 component (dihydrolipoamide succinyltransferase): odhB.
- Itaconate <=> Itaconyl-CoA. ATP + Itaconate + CoA <=> ADP + Orthophosphate + Itaconyl-CoA (R02404, EC 6.2.1.5). Catalysed by succinyl-CoA synthetase alpha subunit: sucD; succinyl-CoA synthetase beta subunit: sucC.
- GTP <=> GMP. GTP + H2O <=> GMP + Diphosphate (R00426, EC 3.6.1.9). Catalysed by nucleoside triphosphate diphosphatase: mazG.
- GTP <=> Guanosine 3'-diphosphate 5'-triphosphate. ATP + GTP <=> AMP + Guanosine 3'-diphosphate 5'-triphosphate (R00429, EC 2.7.6.5). Catalysed by GTP pyrophosphokinase: JWZ97_07710.
- GDP <=> GTP. GTP + Pyruvate <=> GDP + Phosphoenolpyruvate (R00430, EC 2.7.1.40). Catalysed by pyruvate kinase: pyk.
- Xanthosine 5'-phosphate <=> Xanthosine. Xanthosine 5'-phosphate + H2O <=> Xanthosine + Orthophosphate (R02719, EC 3.1.3.5). Catalysed by 5'-nucleotidase: JWZ97_00205; 5'/3'-nucleotidase: surE.
- dGTP <=> dGMP. dGTP + H2O <=> dGMP + Diphosphate (R01855, EC 3.6.1.-). Catalysed by XTP/dITP diphosphohydrolase: rdgB (JWZ97_16325).
- Deoxyguanosine <=> dGMP. dGMP + H2O <=> Deoxyguanosine + Orthophosphate (R01968, EC 3.1.3.5). Catalysed by 5'-nucleotidase: JWZ97_00205; 5'/3'-nucleotidase: surE.
- Tetrahydrofolate <=> 10-Formyltetrahydrofolate. L-Methionyl-tRNA + 10-Formyltetrahydrofolate <=> Tetrahydrofolate + N-Formylmethionyl-tRNA (R03940, EC 2.1.2.9). Catalysed by methionyl-tRNA formyltransferase: JWZ97_16615.
- Thiosulfate <=> Sulfite. Thiosulfate + Cyanide ion <=> Sulfite + Thiocyanate (R01931, EC 2.8.1.1). Catalysed by thiosulfate/3-mercaptopyruvate sulfurtransferase: sseA; thiosulfate sulfurtransferase: JWZ97_19225.
- Adenosine <=> Adenine. Adenosine + Orthophosphate <=> Adenine + alpha-D-Ribose 1-phosphate (R01561, EC 2.4.2.1). Catalysed by purine-nucleoside/S-methyl-5'-thioadenosine phosphorylase / adenosine deaminase: pgeF.
- P1,P4-Bis(5'-adenosyl)tetraphosphate <=> ATP. P1,P4-Bis(5'-adenosyl)tetraphosphate + H2O <=> ATP + AMP (R00184, EC 3.6.1.17). Catalysed by bis(5'-nucleosidyl)-tetraphosphatase: JWZ97_17525.
- ATP <=> AMP. ATP + H2O <=> AMP + Diphosphate (R00087, EC 3.6.1.9). Catalysed by nucleoside triphosphate diphosphatase: mazG.
- 3',5'-Cyclic AMP <=> AMP. 3',5'-Cyclic AMP + H2O <=> AMP (R00191, EC 3.1.4.53). Catalysed by 3',5'-cyclic-AMP phosphodiesterase: cpdA (JWZ97_03870).
- dATP <=> dADP. dATP + Pyruvate <=> dADP + Phosphoenolpyruvate (R01138, EC 2.7.1.40). Catalysed by pyruvate kinase: pyk.
- dADP <=> dAMP. ATP + dAMP <=> ADP + dADP (R01547, EC 2.7.4.3). Catalysed by adenylate kinase: adk.
- dAMP <=> Deoxyadenosine. dAMP + H2O <=> Deoxyadenosine + Orthophosphate (R02088, EC 3.1.3.5). Catalysed by 5'-nucleotidase: JWZ97_00205; 5'/3'-nucleotidase: surE.
- Methanesulfonic acid <=> Sulfite. Methanesulfonic acid + NADH + H+ + Oxygen <=> Formaldehyde + NAD+ + Sulfite + H2O (R09513, EC 1.14.13.111). Catalysed by toluene monooxygenase system ferredoxin subunit: JWZ97_19245, JWZ97_19670.
- Methanesulfonic acid <=> Sulfite. Methanesulfonic acid + Reduced FMN + Oxygen <=> FMN + Sulfite + H2O + Formaldehyde (R10206, EC 1.14.14.34, 1.14.14.5). Catalysed by alkanesulfonate monooxygenase: ssuD (JWZ97_12855).
- Cob(I)yrinate a,c diamide <=> Adenosyl cobyrinate a,c diamide. Cob(I)yrinate a,c diamide + ATP <=> Adenosyl cobyrinate a,c diamide + Triphosphate (R05220, EC 2.5.1.17). Catalysed by cob(I)alamin adenosyltransferase: cobO.
- Dimethylallyl diphosphate <=> tRNA containing 6-isopentenyladenosine. Dimethylallyl diphosphate + tRNA adenine <=> Diphosphate + tRNA containing 6-isopentenyladenosine (R01122, EC 2.5.1.75). Catalysed by tRNA dimethylallyltransferase: miaA (JWZ97_09365).
- beta-D-Glucose <=> beta-D-Glucose 6-phosphate. ATP + beta-D-Glucose <=> ADP + beta-D-Glucose 6-phosphate (R01600, EC 2.7.1.2). Catalysed by glucokinase: glk.
- CTP <=> CMP. CTP + H2O <=> CMP + Diphosphate (R00515, EC 3.6.1.9, 3.6.1.-). Catalysed by nucleoside triphosphate diphosphatase: mazG; nucleoside triphosphate pyrophosphatase: maf (JWZ97_18120).
- CMP <=> Cytidine. CMP + H2O <=> Cytidine + Orthophosphate (R00511, EC 3.1.3.5). Catalysed by 5'-nucleotidase: JWZ97_00205; 5'/3'-nucleotidase: surE.
- dUDP <=> dUMP. ATP + dUMP <=> ADP + dUDP (R02098, EC 2.7.4.9). Catalysed by dTMP kinase: JWZ97_00660.
- L-Serine <=> 5,10-Methylenetetrahydromethanopterin. L-Serine + 5,6,7,8-Tetrahydromethanopterin <=> 5,10-Methylenetetrahydromethanopterin + Glycine + H2O (R09099, EC 2.1.2.1). Catalysed by glycine hydroxymethyltransferase: JWZ97_02270.
- Chitobiose <=> N-Acetyl-D-glucosamine. Chitobiose + H2O <=> 2 N-Acetyl-D-glucosamine (R00022, EC 3.2.1.52). Catalysed by beta-N-acetylhexosaminidase: nagZ (JWZ97_09740).
- Uroporphyrinogen I <=> Coproporphyrinogen I. Uroporphyrinogen I <=> Coproporphyrinogen I + 4 CO2 (R04972, EC 4.1.1.37). Catalysed by uroporphyrinogen decarboxylase: hemE.
- Heme O <=> Heme A. Heme O + H2O + 2 Acceptor <=> Heme A + 2 Reduced acceptor (R07412, EC 1.17.99.9). Catalysed by heme a synthase: JWZ97_04885.
- UMP <=> UTP. UTP + H2O <=> UMP + Diphosphate (R00662, EC 3.6.1.9, 3.6.1.-). Catalysed by nucleoside triphosphate diphosphatase: mazG; nucleoside triphosphate pyrophosphatase: maf.
- UMP <=> Uridine. UMP + H2O <=> Uridine + Orthophosphate (R00963, EC 3.1.3.5). Catalysed by 5'-nucleotidase: JWZ97_00205; 5'/3'-nucleotidase: surE.
- UMP <=> Uracil. UMP + Diphosphate <=> Uracil + 5-Phospho-alpha-D-ribose 1-diphosphate (R00966, EC 2.4.2.9). Catalysed by pyrimidine operon attenuation protein / uracil phosphoribosyltransferase: pyrR (JWZ97_10625).
- Thiamin diphosphate <=> Thiamin monophosphate. Thiamin diphosphate + H2O <=> Thiamin monophosphate + Orthophosphate (R00615, EC 3.6.1.-). Catalysed by ribosome biogenesis GTPase / thiamine phosphate phosphatase: rsgA.
- Thiamin diphosphate <=> Thiamin triphosphate. Thiamin diphosphate + ADP <=> Thiamin triphosphate + AMP (R11319, EC 2.7.4.3). Catalysed by adenylate kinase: adk.
- Menaquinone <=> Menaquinol. Menaquinone + H+ + NADH <=> Menaquinol + NAD+ (R02964, EC 1.6.5.2). Catalysed by NAD(P)H dehydrogenase (quinone): wrbA (JWZ97_00895).
- 2-Polyprenyl-6-methoxyphenol <=> 2-Polyprenyl-6-methoxy-1,4-benzoquinone. 2-Polyprenyl-6-methoxyphenol + Oxygen <=> 2-Polyprenyl-6-methoxy-1,4-benzoquinone + H2O (R08773, EC 1.14.13.-). Catalysed by 2-octaprenyl-6-methoxyphenol hydroxylase: ubiH.
- 2-Polyprenyl-6-methoxy-1,4-benzoquinone <=> 2-Polyprenyl-3-methyl-6-methoxy-1,4-benzoquinone. 2-Polyprenyl-6-methoxy-1,4-benzoquinone + S-Adenosyl-L-methionine <=> 2-Polyprenyl-3-methyl-6-methoxy-1,4-benzoquinone + S-Adenosyl-L-homocysteine (R08774). Catalysed by demethylmenaquinone methyltransferase / 2-methoxy-6-polyprenyl-1,4-benzoquinol methylase: ubiE.
- Undecaprenyl-diphospho-N-acetylmuramoyl-L-alanyl-D-glutamyl-meso-2,6-diaminopimeloyl-D-alanyl-D-alanine <=> Undecaprenyl-diphospho-N-acetylmuramoyl-(N-acetylglucosamine)-L-alanyl-D-glutamyl-meso-2,6-diaminopimeloyl-D-alanyl-D-alanine. Undecaprenyl-diphospho-N-acetylmuramoyl-L-alanyl-D-glutamyl-meso-2,6-diaminopimeloyl-D-alanyl-D-alanine + UDP-N-acetyl-alpha-D-glucosamine <=> Undecaprenyl-diphospho-N-acetylmuramoyl-(N-acetylglucosamine)-L-alanyl-D-glutamyl-meso-2,6-diaminopimeloyl-D-alanyl-D-alanine + UDP (R05032, EC 2.4.1.227). Catalysed by UDP-N-acetylglucosamine--N-acetylmuramyl-(pentapeptide) pyrophosphoryl-undecaprenol N-acetylglucosamine transferase: murG (JWZ97_11820).
- UDP-glucose <=> D-Glucose 1-phosphate. UDP-glucose + H2O <=> UMP + D-Glucose 1-phosphate (R00287, EC 3.6.1.9). Catalysed by nucleoside triphosphate diphosphatase: mazG.
- D-Glucose + ADP-glucose <=> alpha,alpha-Trehalose. ADP-glucose + D-Glucose <=> alpha,alpha-Trehalose + ADP (R08946, EC 2.4.1.245). Catalysed by trehalose synthase: JWZ97_04995.
- UDP-glucose <=> Sucrose. UDP-glucose + D-Fructose <=> UDP + Sucrose (R00806, EC 2.4.1.13). Catalysed by sucrose synthase: JWZ97_01135.
- UDP-glucose <=> alpha,alpha-Trehalose. UDP-glucose + D-Glucose <=> alpha,alpha-Trehalose + UDP (R11306, EC 2.4.1.245). Catalysed by trehalose synthase: JWZ97_04995.
- O-Succinyl-L-homoserine <=> 2-Oxobutanoate. O-Succinyl-L-homoserine + H2O <=> 2-Oxobutanoate + Succinate + Ammonia (R00999, EC 2.5.1.48). Catalysed by cystathionine gamma-synthase: JWZ97_11230.
- O-Succinyl-L-homoserine <=> L-Homocysteine. O-Succinyl-L-homoserine + Hydrogen sulfide <=> L-Homocysteine + Succinate (R01288, EC 2.5.1.48, 2.5.1.-). Catalysed by cystathionine gamma-synthase: JWZ97_11230; O-succinylhomoserine sulfhydrylase: JWZ97_18215.
- Nicotinate D-ribonucleotide <=> Nicotinate. Nicotinate D-ribonucleotide + Diphosphate + ADP + Orthophosphate <=> Nicotinate + 5-Phospho-alpha-D-ribose 1-diphosphate + ATP + H2O + H+ (R01724, EC 6.3.4.21). Catalysed by nicotinate phosphoribosyltransferase: JWZ97_05015.
- Nicotinate D-ribonucleotide <=> Deamino-NAD+. Deamino-NAD+ + H2O <=> AMP + Nicotinate D-ribonucleotide (R03004, EC 3.6.1.9). Catalysed by nucleoside triphosphate diphosphatase: mazG.
- Nicotinate D-ribonucleotide <=> Nicotinate D-ribonucleoside. Nicotinate D-ribonucleotide + H2O <=> Nicotinate D-ribonucleoside + Orthophosphate (R03346, EC 3.1.3.5). Catalysed by 5'-nucleotidase: JWZ97_00205; 5'/3'-nucleotidase: surE.
- NAD+ <=> NADP+. NADPH + NAD+ + H+ <=> NADP+ + NADH + H+ (R13176, EC 7.1.1.1). Catalysed by proton-translocating NAD(P)+ transhydrogenase subunit beta: pntB (JWZ97_17490).
- dGDP <=> dGTP. dGTP + Pyruvate <=> dGDP + Phosphoenolpyruvate (R01858, EC 2.7.1.40). Catalysed by pyruvate kinase: pyk.
- dGDP <=> dGMP. ATP + dGMP <=> ADP + dGDP (R02090, EC 2.7.4.8). Catalysed by guanylate kinase: gmk.
- L-Alanine <=> Pyruvate. L-Alanine + NAD+ + H2O <=> Pyruvate + Ammonia + NADH + H+ (R00396, EC 1.4.1.1). Catalysed by alanine dehydrogenase: ald (JWZ97_19330).
- L-Alanine <=> D-Alanine (R00401, EC 5.1.1.1). Catalysed by alanine racemase: alr (JWZ97_04000).
- Formylmethanofuran <=> Formate. Formylmethanofuran + H2O <=> Formate + Methanofuran (R08060, EC 1.2.7.12). Catalysed by formylmethanofuran dehydrogenase subunit A: JWZ97_17395; formylmethanofuran dehydrogenase subunit C: JWZ97_17410.
- Formate <=> CO2. Formate + NAD+ <=> H+ + CO2 + NADH (R00519, EC 1.17.1.9). Catalysed by formate dehydrogenase major subunit: fdnG (JWZ97_13145), fdhF (JWZ97_18600); formate dehydrogenase subunit gamma: JWZ97_18610.
- 5,10-Methenyltetrahydromethanopterin <=> 5,10-Methylenetetrahydromethanopterin. 5,10-Methylenetetrahydromethanopterin + NADP+ <=> 5,10-Methenyltetrahydromethanopterin + NADPH (R08059, EC 1.5.1.-). Catalysed by methylenetetrahydrofolate/methylenetetrahydromethanopterin dehydrogenase (NADP+): JWZ97_02310; methylene-tetrahydromethanopterin dehydrogenase: JWZ97_16350, JWZ97_16355.
- O-Phospho-L-serine <=> L-Cysteine. O-Phospho-L-serine + Hydrogen sulfide <=> L-Cysteine + Orthophosphate (R07274, EC 2.5.1.47). Catalysed by cysteine synthase: cysK.
- dTTP <=> dTMP. dTTP + H2O <=> dTMP + Diphosphate (R11323, EC 3.6.1.9, 3.6.1.-). Catalysed by nucleoside triphosphate diphosphatase: mazG; nucleoside triphosphate pyrophosphatase: maf.
- Thymidine <=> dTMP. dTMP + H2O <=> Thymidine + Orthophosphate (R01569, EC 3.1.3.5). Catalysed by 5'-nucleotidase: JWZ97_00205; 5'/3'-nucleotidase: surE.
- Toluene <=> 4-Cresol. Toluene + NADH + H+ + Oxygen <=> 4-Cresol + NAD+ + H2O (R05666, EC 1.14.13.236). Catalysed by toluene monooxygenase system ferredoxin subunit: JWZ97_19245, JWZ97_19670.
- 7,8-Diaminononanoate <=> 8-Amino-7-(carboxyamino)nonanoate. 7,8-Diaminononanoate + CO2 <=> 8-Amino-7-(carboxyamino)nonanoate (R12933, EC 6.3.3.3). Catalysed by dethiobiotin synthetase: bioD.
- Biotin <=> Biotinyl-5'-AMP. ATP + Biotin <=> Diphosphate + Biotinyl-5'-AMP (R01074, EC 6.3.4.15). Catalysed by BirA family transcriptional regulator, biotin operon repressor / biotin---[acetyl-CoA-carboxylase] ligase: birA (JWZ97_02220).
- Biotinyl-5'-AMP <=> Holo-[carboxylase]. Biotinyl-5'-AMP + Apo-[carboxylase] <=> AMP + Holo-[carboxylase] (R05145, EC 6.3.4.15). Catalysed by BirA family transcriptional regulator, biotin operon repressor / biotin---[acetyl-CoA-carboxylase] ligase: birA.
- Urea <=> HCO3-. Urea + 2 H2O <=> HCO3- + 2 Ammonia (R13420, EC 3.5.1.5). Catalysed by urease subunit alpha: ureC (JWZ97_00815).
- HCO3- <=> CO2. HCO3- + H+ <=> CO2 + H2O (R10092, EC 4.2.1.1). Catalysed by carbonic anhydrase: JWZ97_16320.
- Maltose <=> D-Glucose. Amylose + n D-Glucose <=> n Maltose (R05196, EC 2.4.1.25). Catalysed by 4-alpha-glucanotransferase: malQ; 4-alpha-glucanotransferase: JWZ97_08450.
- O-Acetyl-L-serine <=> S-Sulfo-L-cysteine. O-Acetyl-L-serine + Thiosulfate <=> S-Sulfo-L-cysteine + Acetate (R03132, EC 2.5.1.144). Catalysed by S-sulfo-L-cysteine synthase (O-acetyl-L-serine-dependent): cysM (JWZ97_16430), cysM (JWZ97_19495).
- Reduced FMN <=> Dimethylbenzimidazole. Reduced FMN + Oxygen <=> Dimethylbenzimidazole + D-Erythrose 4-phosphate + H2O (R09083, EC 1.13.11.79). Catalysed by 5,6-dimethylbenzimidazole synthase: bluB (JWZ97_08205).
- 5,6,7,8-Tetrahydromethanopterin + Formaldehyde <=> 5,10-Methylenetetrahydromethanopterin. 5,6,7,8-Tetrahydromethanopterin + Formaldehyde <=> 5,10-Methylenetetrahydromethanopterin + H2O (R08058, EC 4.2.1.147). Catalysed by 5,6,7,8-tetrahydromethanopterin hydro-lyase: fae (JWZ97_13880), fae (JWZ97_16230).
- Molybdoenzyme molybdenum cofactor <=> Guanylyl molybdenum cofactor. Molybdoenzyme molybdenum cofactor + GTP <=> Guanylyl molybdenum cofactor + Diphosphate (R11581, EC 2.7.7.77). Catalysed by molybdenum cofactor guanylyltransferase: mobA (JWZ97_00915).
- Propanoate <=> Propanoyl-CoA. ATP + Propanoate + CoA <=> AMP + Diphosphate + Propanoyl-CoA (R00925, EC 6.2.1.1). Catalysed by acetyl-CoA synthetase: acs.
- Glycerone <=> Glycerone phosphate. Phosphoenolpyruvate + Glycerone <=> Pyruvate + Glycerone phosphate (R01012, EC 2.7.1.121). Catalysed by phosphoenolpyruvate---glycerone phosphotransferase subunit DhaK: dhaK (JWZ97_04170); phosphoenolpyruvate---glycerone phosphotransferase subunit DhaL: dhaL (JWZ97_06920).
- 3'-Phosphoadenylyl sulfate <=> Adenylyl sulfate. 3'-Phosphoadenylyl sulfate + H2O <=> Adenylyl sulfate + Orthophosphate (R00508, EC 3.1.3.7). Catalysed by 3'(2'), 5'-bisphosphate nucleotidase: cysQ (JWZ97_15360).
- sn-Glycerol 3-phosphate <=> 1-Acyl-sn-glycerol 3-phosphate. Acyl phosphate + sn-Glycerol 3-phosphate <=> 1-Acyl-sn-glycerol 3-phosphate + Orthophosphate (R12241, EC 2.3.1.275). Catalysed by acyl phosphate:glycerol-3-phosphate acyltransferase: plsY (JWZ97_00480).
- 1,2-Diacyl-sn-glycerol <=> Phosphatidate. ATP + 1,2-Diacyl-sn-glycerol <=> ADP + Phosphatidate (R02240, EC 2.7.1.107). Catalysed by diacylglycerol kinase (ATP): JWZ97_16910.
- CDP-diacylglycerol <=> Phosphatidylglycerophosphate. CDP-diacylglycerol + sn-Glycerol 3-phosphate <=> CMP + Phosphatidylglycerophosphate (R01801, EC 2.7.8.5). Catalysed by CDP-diacylglycerol---glycerol-3-phosphate 3-phosphatidyltransferase: pgsA (JWZ97_06485).
- D-Glucose 6-phosphate <=> D-Glucose. ATP + D-Glucose <=> ADP + D-Glucose 6-phosphate (R00299, EC 2.7.1.2). Catalysed by glucokinase: glk.
- D-Glucose 6-phosphate <=> D-Fructose 6-phosphate (R00771, EC 5.3.1.9). Catalysed by glucose-6-phosphate isomerase: pgi.
- Cys-Gly <=> Glycine + L-Cysteine. Cys-Gly + H2O <=> L-Cysteine + Glycine (R00899, EC 3.4.11.2). Catalysed by aminopeptidase N: pepN (JWZ97_13330).
- R-S-Cysteinylglycine <=> S-Substituted L-cysteine. R-S-Cysteinylglycine + H2O <=> S-Substituted L-cysteine + Glycine (R04951, EC 3.4.11.2). Catalysed by aminopeptidase N: pepN.
- Peptide <=> L-Proline. Peptide + H2O <=> L-Proline + Peptide (R00135, EC 3.4.11.5). Catalysed by proline iminopeptidase: pip (JWZ97_05850).
- L-Asparagine <=> L-Aspartate. ATP + L-Aspartate + L-Glutamine + H2O <=> AMP + Diphosphate + L-Asparagine + L-Glutamate (R00578, EC 6.3.5.4). Catalysed by asparagine synthase (glutamine-hydrolysing): asnB (JWZ97_07195).
- ITP <=> IMP. ITP + H2O <=> IMP + Diphosphate (R00720, EC 3.6.1.66). Catalysed by XTP/dITP diphosphohydrolase: rdgB; nucleoside triphosphate diphosphatase: mazG.
- ITP <=> IDP. ATP + IDP <=> ADP + ITP (R00722, EC 2.7.4.6). Catalysed by nucleoside-diphosphate kinase: ndk.
- P1,P4-Bis(5'-uridyl) tetraphosphate <=> UTP. P1,P4-Bis(5'-uridyl) tetraphosphate + H2O <=> UTP + UMP (R00969, EC 3.6.1.17). Catalysed by bis(5'-nucleosidyl)-tetraphosphatase: JWZ97_17525.
- P1,P4-Bis(5'-guanosyl) tetraphosphate <=> GTP. P1,P4-Bis(5'-guanosyl) tetraphosphate + H2O <=> GTP + GMP (R01232, EC 3.6.1.17). Catalysed by bis(5'-nucleosidyl)-tetraphosphatase: JWZ97_17525.
- Cob(I)alamin <=> Cobamide coenzyme. ATP + Cob(I)alamin <=> Triphosphate + Cobamide coenzyme (R01492, EC 2.5.1.17). Catalysed by cob(I)alamin adenosyltransferase: cobO.
- Deoxycytidine <=> dCMP. dCMP + H2O <=> Deoxycytidine + Orthophosphate (R01664, EC 3.1.3.5). Catalysed by 5'-nucleotidase: JWZ97_00205; 5'/3'-nucleotidase: surE.
- O-Acetyl-L-homoserine <=> L-Homocysteine. O-Acetyl-L-homoserine + Thiosulfate + Thioredoxin + H+ <=> L-Homocysteine + Sulfite + Thioredoxin disulfide + Acetate (R02026). Catalysed by cystathionine gamma-synthase: JWZ97_11230.
- Nicotinamide-beta-riboside <=> Nicotinamide D-ribonucleotide. Nicotinamide D-ribonucleotide + H2O <=> Nicotinamide-beta-riboside + Orthophosphate (R02323, EC 3.1.3.5). Catalysed by 5'-nucleotidase: JWZ97_00205; 5'/3'-nucleotidase: surE.
- Nicotinamide D-ribonucleotide <=> NAD+. NAD+ + H2O <=> AMP + Nicotinamide D-ribonucleotide (R00103, EC 3.6.1.9). Catalysed by nucleoside triphosphate diphosphatase: mazG.
- Nicotinamide D-ribonucleotide <=> NAD+. ATP + Nicotinamide D-ribonucleotide <=> Diphosphate + NAD+ (R00137, EC 2.7.7.18). Catalysed by nicotinate-nucleotide adenylyltransferase: nadD.
- Nicotinamide D-ribonucleotide <=> Nicotinate D-ribonucleotide. Nicotinamide D-ribonucleotide + H2O <=> Nicotinate D-ribonucleotide + Ammonia (R02322, EC 3.5.1.42). Catalysed by nicotinamide-nucleotide amidase: pncC (JWZ97_18425).
- Deoxyuridine <=> dUMP. dUMP + H2O <=> Deoxyuridine + Orthophosphate (R02102, EC 3.1.3.5). Catalysed by 5'-nucleotidase: JWZ97_00205; 5'/3'-nucleotidase: surE.
- (R)-S-Lactoylglutathione <=> Methylglyoxal. (R)-S-Lactoylglutathione <=> Glutathione + Methylglyoxal (R02530, EC 4.4.1.5). Catalysed by lactoylglutathione lyase: gloA (JWZ97_09160).
- beta-D-Fructose 6-phosphate <=> alpha-D-Glucose 6-phosphate. alpha-D-Glucose 6-phosphate <=> beta-D-Fructose 6-phosphate (R02740, EC 5.3.1.9). Catalysed by glucose-6-phosphate isomerase: pgi.
- 3-Oxoacyl-[acyl-carrier protein] <=> (3R)-3-Hydroxyacyl-[acyl-carrier protein]. (3R)-3-Hydroxyacyl-[acyl-carrier protein] + NADP+ <=> 3-Oxoacyl-[acyl-carrier protein] + NADPH + H+ (R02767, EC 1.1.1.100). Catalysed by 3-oxoacyl-[acyl-carrier protein] reductase: fabG.
- (3R)-3-Hydroxyacyl-[acyl-carrier protein] <=> trans-2,3-Dehydroacyl-[acyl-carrier protein]. (3R)-3-Hydroxyacyl-[acyl-carrier protein] <=> trans-2,3-Dehydroacyl-[acyl-carrier protein] + H2O (R10208, EC 4.2.1.59). Catalysed by 3-hydroxyacyl-[acyl-carrier protein] dehydratase / trans-2-decenoyl-[acyl-carrier protein] isomerase: fabA; 3-hydroxyacyl-[acyl-carrier-protein] dehydratase: fabZ.
- MurAc(oyl-L-Ala-D-gamma-Glu-L-Lys-D-Ala-D-Ala)-diphospho-undecaprenol <=> Undecaprenyl-diphospho-N-acetylmuramoyl-(N-acetylglucosamine)-L-alanyl-gamma-D-glutamyl-L-lysyl-D-alanyl-D-alanine. MurAc(oyl-L-Ala-D-gamma-Glu-L-Lys-D-Ala-D-Ala)-diphospho-undecaprenol + UDP-N-acetyl-alpha-D-glucosamine <=> Undecaprenyl-diphospho-N-acetylmuramoyl-(N-acetylglucosamine)-L-alanyl-gamma-D-glutamyl-L-lysyl-D-alanyl-D-alanine + UDP (R05662, EC 2.4.1.227). Catalysed by UDP-N-acetylglucosamine--N-acetylmuramyl-(pentapeptide) pyrophosphoryl-undecaprenol N-acetylglucosamine transferase: murG.
- P1,P4-Bis(5'-xanthosyl) tetraphosphate <=> XTP. P1,P4-Bis(5'-xanthosyl) tetraphosphate + H2O <=> XTP + Xanthosine 5'-phosphate (R02805, EC 3.6.1.17). Catalysed by bis(5'-nucleosidyl)-tetraphosphatase: JWZ97_17525.
- XTP <=> Xanthosine 5'-phosphate. XTP + H2O <=> Xanthosine 5'-phosphate + Diphosphate (R02720, EC 3.6.1.66). Catalysed by XTP/dITP diphosphohydrolase: rdgB.
- UDP-N-acetylmuramoyl-L-alanine <=> UDP-N-acetylmuramate. ATP + UDP-N-acetylmuramate + L-Alanine <=> ADP + Orthophosphate + UDP-N-acetylmuramoyl-L-alanine (R03193, EC 6.3.2.8). Catalysed by UDP-N-acetylmuramate--alanine ligase: murC (JWZ97_11815).
- O-Acetyl-L-homoserine <=> L-Cystathionine. O-Acetyl-L-homoserine + L-Cysteine <=> L-Cystathionine + Acetate (R03217, EC 2.5.1.48). Catalysed by cystathionine gamma-synthase: JWZ97_11230.
- 3'-AMP <=> Adenosine. 3'-AMP + H2O <=> Adenosine + Orthophosphate (R01562, EC 3.1.3.6). Catalysed by 5'/3'-nucleotidase: surE.
- 3'-UMP <=> Uridine. 3'-UMP + H2O <=> Uridine + Orthophosphate (R01877, EC 3.1.3.6). Catalysed by 5'/3'-nucleotidase: surE.
- Carbamate <=> Carbamoyl phosphate. ATP + Carbamate <=> ADP + Carbamoyl phosphate (R01395, EC 6.3.5.5). Catalysed by carbamoyl-phosphate synthase large subunit: carB; carbamoyl-phosphate synthase small subunit: carA.
- D-Allose 6-phosphate <=> D-Allulose 6-phosphate (R09030, EC 5.3.1.6). Catalysed by ribose 5-phosphate isomerase B: rpiB.
- Hydrogen selenide <=> Selenophosphoric acid. ATP + Hydrogen selenide + H2O <=> AMP + Selenophosphoric acid + Orthophosphate (R03595, EC 2.7.9.3). Catalysed by selenide, water dikinase: selD (JWZ97_13065).
- Selenophosphoric acid <=> L-Selenocysteinyl-tRNA(Sec). L-Seryl-tRNA(Sec) + Selenophosphoric acid <=> L-Selenocysteinyl-tRNA(Sec) + Orthophosphate (R08219, EC 2.9.1.1). Catalysed by L-seryl-tRNA(Ser) seleniumtransferase: JWZ97_13105.
- Phylloquinone <=> Phylloquinol. Phylloquinone + NADH + H+ <=> Phylloquinol + NAD+ (R03816, EC 1.6.5.2). Catalysed by NAD(P)H dehydrogenase (quinone): wrbA.
- Glutaminyl-tRNA <=> L-Glutamyl-tRNA(Gln). Glutaminyl-tRNA + L-Glutamate + Orthophosphate + ADP <=> L-Glutamyl-tRNA(Gln) + L-Glutamine + ATP + H2O (R03905, EC 6.3.5.7). Catalysed by aspartyl-tRNA(Asn)/glutamyl-tRNA(Gln) amidotransferase subunit A: gatA (JWZ97_12965); aspartyl-tRNA(Asn)/glutamyl-tRNA(Gln) amidotransferase subunit B: gatB (JWZ97_12970); aspartyl-tRNA(Asn)/glutamyl-tRNA(Gln) amidotransferase subunit C: gatC (JWZ97_12960).
- L-Glutamyl-tRNA(Gln) <=> L-Glutamate. ATP + L-Glutamate + tRNA(Gln) <=> AMP + Diphosphate + L-Glutamyl-tRNA(Gln) (R03651, EC 6.1.1.24). Catalysed by nondiscriminating glutamyl-tRNA synthetase: JWZ97_00935.
- 3'-CMP <=> Cytidine. 3'-CMP + H2O <=> Cytidine + Orthophosphate (R02370, EC 3.1.3.6). Catalysed by 5'/3'-nucleotidase: surE.
- Phenylpropanoate <=> cis-3-(Carboxy-ethyl)-3,5-cyclo-hexadiene-1,2-diol. Phenylpropanoate + Oxygen + NADH + H+ <=> cis-3-(Carboxy-ethyl)-3,5-cyclo-hexadiene-1,2-diol + NAD+ (R06782, EC 1.14.12.19). Catalysed by 3-phenylpropionate/trans-cinnamate dioxygenase ferredoxin component: JWZ97_10300.
- L-Selenocysteine <=> L-Selenocystathionine. O-Phosphorylhomoserine + L-Selenocysteine <=> L-Selenocystathionine + Orthophosphate (R04944, EC 2.5.1.48). Catalysed by cystathionine gamma-synthase: JWZ97_11230.
- Selenohomocysteine <=> L-Selenomethionine. Selenohomocysteine + 5-Methyltetrahydropteroyltri-L-glutamate <=> L-Selenomethionine + Tetrahydropteroyltri-L-glutamate (R09365, EC 2.1.1.13). Catalysed by 5-methyltetrahydrofolate--homocysteine methyltransferase: metH.
- L-Selenomethionine <=> Selenomethionyl-tRNA(Met). ATP + L-Selenomethionine + tRNA(Met) <=> AMP + Diphosphate + Selenomethionyl-tRNA(Met) (R04773, EC 6.1.1.10). Catalysed by methionyl-tRNA synthetase: metG (JWZ97_13570).
- L-Selenocysteine <=> L-Selenocystathionine. O-Succinyl-L-homoserine + L-Selenocysteine <=> L-Selenocystathionine + Succinate (R04946, EC 2.5.1.48). Catalysed by cystathionine gamma-synthase: JWZ97_11230.
- Guanosine 3'-phosphate <=> Guanosine. Guanosine 3'-phosphate + H2O <=> Guanosine + Orthophosphate (R02148, EC 3.1.3.6). Catalysed by 5'/3'-nucleotidase: surE.
- trans-3-Chloro-2-propene-1-ol <=> trans-1,3-Dichloropropene. trans-1,3-Dichloropropene + H2O <=> trans-3-Chloro-2-propene-1-ol + Hydrochloric acid (R05367, EC 3.8.1.5). Catalysed by haloalkane dehalogenase: JWZ97_05105.
- cis-3-Chloro-2-propene-1-ol <=> cis-1,3-Dichloropropene. cis-1,3-Dichloropropene + H2O <=> cis-3-Chloro-2-propene-1-ol + Hydrochloric acid (R05368, EC 3.8.1.5). Catalysed by haloalkane dehalogenase: JWZ97_05105.
- 2-Chloroethanol <=> 1,2-Dichloroethane. 1,2-Dichloroethane + H2O <=> 2-Chloroethanol + Hydrochloric acid (R05284, EC 3.8.1.5). Catalysed by haloalkane dehalogenase: JWZ97_05105.
- Chloroacetaldehyde <=> 2-Chloroethanol. 2-Chloroethanol + 2 Ferricytochrome cL <=> Chloroacetaldehyde + 2 Ferrocytochrome cL + 2 H+ (R09128, EC 1.1.2.7). Catalysed by methanol dehydrogenase (cytochrome c) subunit 1: JWZ97_00520; methanol dehydrogenase (cytochrome c) subunit 2: JWZ97_00535.
- cis-2-Chloro-4-carboxymethylenebut-2-en-1,4-olide <=> 2-Chloromaleylacetate. cis-2-Chloro-4-carboxymethylenebut-2-en-1,4-olide + H2O <=> 2-Chloromaleylacetate (R05511, EC 3.1.1.45). Catalysed by carboxymethylenebutenolidase: JWZ97_14960.
- 4-Fluoromuconolactone <=> 2-Maleylacetate. 4-Fluoromuconolactone + H2O <=> 2-Maleylacetate + Hydrofluoric acid (R08121, EC 3.1.1.45). Catalysed by carboxymethylenebutenolidase: JWZ97_14960.
- Ethanol <=> Acetaldehyde. Ethanol + 2 Ferricytochrome cL <=> Acetaldehyde + 2 Ferrocytochrome cL + 2 H+ (R09127, EC 1.1.2.7). Catalysed by methanol dehydrogenase (cytochrome c) subunit 1: JWZ97_00520; methanol dehydrogenase (cytochrome c) subunit 2: JWZ97_00535.
- (S)-2-Aminobutanoate <=> 2-Oxobutanoate. (S)-2-Aminobutanoate + 2-Oxoglutarate <=> 2-Oxobutanoate + L-Glutamate (R10991, EC 2.6.1.42). Catalysed by branched-chain amino acid aminotransferase: JWZ97_01570.
- gamma-L-Glutamyl-L-2-aminobutyrate <=> Ophthalmate. ATP + gamma-L-Glutamyl-L-2-aminobutyrate + Glycine <=> ADP + Orthophosphate + Ophthalmate (R10994, EC 6.3.2.3). Catalysed by glutathione synthase: gshB.
- Acyl-[acyl-carrier protein] <=> Acyl phosphate. Acyl-[acyl-carrier protein] + Orthophosphate <=> Acyl phosphate + Acyl-carrier protein (R12240, EC 2.3.1.274). Catalysed by phosphate acyltransferase: plsX (JWZ97_00620).
- Acyl-[acyl-carrier protein] + Malonyl-[acyl-carrier protein] <=> 3-Oxoacyl-[acyl-carrier protein] + CO2 + Acyl-carrier protein (R02768, EC 2.3.1.41). Catalysed by 3-oxoacyl-[acyl-carrier-protein] synthase I: JWZ97_08880, fabB.
- 1,3,4,6-Tetrachloro-1,4-cyclohexadiene + H2O <=> 2,4,5-Trichloro-2,5-cyclohexadiene-1-ol + Hydrochloric acid (R05369, EC 3.8.1.5). Catalysed by haloalkane dehalogenase: JWZ97_05105.
- 2,4,5-Trichloro-2,5-cyclohexadiene-1-ol + H2O <=> 2,5-Dichloro-2,5-cyclohexadiene-1,4-diol + Hydrochloric acid (R05370, EC 3.8.1.5). Catalysed by haloalkane dehalogenase: JWZ97_05105.

## Other genes on the map
- petA (JWZ97_07965): ubiquinol-cytochrome c reductase iron-sulfur subunit [K00411; EC 7.1.1.8]
- atpE (JWZ97_07910): F-type H+-transporting ATPase subunit c [K02110]
- atpE (JWZ97_12650): F-type H+-transporting ATPase subunit c [K02110]
- JWZ97_12640: F0F1 ATP synthase subunit delta [K02113]
- atpC (JWZ97_16340): ATP synthase F1 subunit epsilon [K02114]
- JWZ97_03065: V/A-type H+/Na+-transporting ATPase subunit A [K02117; EC 7.1.2.2, 7.2.2.1]
- JWZ97_03035: V/A-type H+/Na+-transporting ATPase subunit B [K02118]
- JWZ97_03040: V/A-type H+/Na+-transporting ATPase subunit D [K02120]
- JWZ97_03055: V/A-type H+/Na+-transporting ATPase subunit E [K02121]
- JWZ97_03045: V/A-type H+/Na+-transporting ATPase subunit I [K02123]
- JWZ97_03050: V/A-type H+/Na+-transporting ATPase subunit K [K02124]
- mrcB (JWZ97_00920): penicillin-binding protein 1B [K05365; EC 2.4.99.28, 3.4.16.4]
- mrdA (JWZ97_12940): penicillin-binding protein 2 [K05515; EC 3.4.16.4]
- JWZ97_12835: D-alanyl-D-alanine carboxypeptidase family protein [K07260; EC 3.4.17.14]
- JWZ97_08805: c-type cytochrome [K08738]
- JWZ97_00550: mxaA protein [K16256]
- JWZ97_06410: mxaA protein [K16256]
- JWZ97_00555: mxaC protein [K16257]
- JWZ97_06405: mxaC protein [K16257]
- JWZ97_00560: mxaK protein [K16258]
- JWZ97_06400: mxaK protein [K16258]
- JWZ97_00565: mxaL protein [K16259]
- JWZ97_06395: mxaL protein [K16259]

## Modules complete in this genome
- Valine/isoleucine biosynthesis, pyruvate => valine / 2-oxobutanoate => isoleucine (M00019)
- Cysteine biosynthesis, serine => cysteine (M00021)
- Shikimate pathway, phosphoenolpyruvate + erythrose-4P => chorismate (M00022)
- Tryptophan biosynthesis, chorismate => tryptophan (M00023)
- Histidine biosynthesis, PRPP => histidine (M00026)
- Ornithine biosynthesis, glutamate => ornithine (M00028)
- De novo purine biosynthesis, PRPP + glutamine => IMP (M00048)
- Adenine ribonucleotide biosynthesis, IMP => ADP,ATP (M00049)
- Guanine ribonucleotide biosynthesis, IMP => GDP,GTP (M00050)
- CMP-KDO biosynthesis, ribulose-5P => CMP-KDO (M00063)
- Formaldehyde assimilation, ribulose monophosphate pathway (M00345)
- Succinate dehydrogenase, prokaryotes (M00149)
- Citrate cycle, first carbon oxidation, oxaloacetate => 2-oxoglutarate (M00010)
- Citrate cycle, second carbon oxidation, 2-oxoglutarate => oxaloacetate (M00011)
- Glycolysis, core module involving three-carbon compounds (M00002)
- Pentose phosphate pathway, oxidative phase, glucose-6P => ribulose-5P (M00006)
- Glycolysis (Embden-Meyerhof pathway), glucose => pyruvate (M00001)
- Pantothenate biosynthesis, valine/L-aspartate => pantothenate (M00119)
- Pentose phosphate pathway, non-oxidative phase, fructose-6P => ribose-5P (M00007)
- Entner-Doudoroff pathway, glucose-6P => glyceraldehyde-3P + pyruvate (M00008)
- Proline biosynthesis, glutamate => proline (M00015)
- Lysine biosynthesis, succinyl-DAP pathway, aspartate => lysine (M00016)
- Coenzyme A biosynthesis, pantothenate => CoA (M00120)
- Heme biosynthesis, plants and bacteria, glutamate => heme (M00121)
- Cobalamin biosynthesis, cobyrinate a,c-diamide => cobalamin (M00122)
- Biotin biosynthesis, pimeloyl-ACP/CoA => biotin (M00123)
- Cytochrome bc1 complex respiratory unit (M00151)
- UDP-Glc biosynthesis, Glc => UDP-Glc (M00549)
- Glycine cleavage system (M00621)
- Assimilatory nitrate reduction, nitrate => ammonia (M00531)
- Trehalose biosynthesis, D-glucose-1P => trehalose (M00565)
- Isoleucine biosynthesis, threonine => 2-oxobutanoate => isoleucine (M00570)
- Pimeloyl-ACP biosynthesis, BioC-BioH pathway, malonyl-ACP => pimeloyl-ACP (M00572)
- F-type ATPase, prokaryotes and chloroplasts (M00157)
- Phosphate acetyltransferase-acetate kinase pathway, acetyl-CoA => acetate (M00579)
- Pentose phosphate pathway, archaea, fructose-6P => ribose-5P (M00580)
- Leucine biosynthesis, 2-oxoisovalerate => 2-oxoisocaproate (M00432)
- Methane oxidation, methanotroph, methane => formaldehyde (M00174)
- Fatty acid biosynthesis, elongation (M00083)
- Pyruvate oxidation, pyruvate => acetyl-CoA (M00307)
- Phosphatidylethanolamine (PE) biosynthesis, PA => PS => PE (M00093)
- dTDP-L-Rha biosynthesis, Glc-1P => dTDP-L-Rha (M00793)
- Glycogen biosynthesis, glucose-1P => glycogen/starch (M00854)
- Lipoic acid biosynthesis, plants and bacteria, octanoyl-ACP => dihydrolipoyl-E2/H (M00881)
- Pyrimidine deoxyribonucleotide biosynthesis, UDP => dTTP (M00938)
- UDP-GlcNAc biosynthesis, prokaryotes, Fru-6P => UDP-GlcNAc (M00909)
- UDP-MurNAc biosynthesis, Fru-6P => UDP-MurNAc (M00995)
- PreQ1 biosynthesis, GTP => 7-Aminomethyl-7-deazaguanine (M00988)
- UDP-MurNAc biosynthesis, anhMurNAc => UDP-MurNAc (M00996)
